Path2Models BMID000000142831: Reactions with no subsystem
Organism: Providencia stuartii (strain MRSN 2154)
21 reactions and 52 genes.

reaction | equation | compartment | EC | gene rule | PMID
succinate:acceptor oxidoreductase | AH2 + fumarate(2-) <-> succinate(2-) + an oxidized electron acceptor | intracellular | 1.3.99.1 | S70_13565 or S70_13570 or S70_13575 or S70_13580 or S70_15740 or S70_15745 or S70_15750 or S70_15755 | -
R02508 | H(+) + succinate(2-) + cystathionine <-> L-cysteine zwitterion + O-succinyl-L-homoserinate(1-) | intracellular | 2.5.1.48 | S70_11205 | -
O3-acetyl-L-serine:thiosulfate 2-amino-2-carboxyethyltransferase (reducing, L-cysteine-forming) | H(+) + thioredoxin + trioxidosulfanidosulfate(1-) + O-acetyl-L-serine zwitterion <-> thioredoxin disulfide + acetate + L-cysteine zwitterion + HSO(3)(-) | intracellular | 2.5.1.47, 2.5.1.49, 4.2.99.8 | S70_02825 or S70_02860 or S70_08190 | -
citrate oxaloacetate-lyase (forming acetate from the pro-S carboxymethyl group of citrate) | citrate <-> acetate + oxaloacetate | intracellular | 4.1.3.6 | S70_10375 or S70_18550 or S70_18555 or S70_18560 or S70_15735 | -
methanol:hydrogen-peroxide oxidoreductase | 2 H2O + formaldehyde <-> methanol + hydrogen peroxide | intracellular | 1.11.1.21, 1.11.1.6, 1.11.1.7 | S70_02295 | -
R07462 | C15814 <-> C15815 | intracellular | 2.7.7.73 | S70_08570 | -
R07465 | 2-iminoacetate + C15815 + L-tyrosine zwitterion <-> 4-methyl-5-(2-phosphonatooxyethyl)thiazole(2-) | intracellular | - | S70_08580 | -
R07464 | 4-methyl-5-(2-phosphonatooxyethyl)thiazole(2-) <-> C15815 + 1-deoxy-D-xylulose 5-phosphate(2-) + L-tyrosine zwitterion | intracellular | - | S70_08580 or S70_08585 | -
Cystathionine L-homocysteine-lyase (deaminating) | H2O + cystathionine <-> homocysteine zwitterion + NH4(+) + pyruvate | intracellular | 4.4.1.8 | S70_07045 | -
2-Acetolactate pyruvate-lyase (carboxylating) | pyruvate + 2-Hydroxyethyl-ThPP <-> H(+) + 2-acetyllactate + Thiamine diphosphate | intracellular | 2.2.1.6 | S70_03920 or S70_03925 or S70_07865 or S70_07870 or S70_11580 or S70_11585 | -
pyruvate:NAD+ 2-oxidoreductase (CoA-acetylating) | CoA + pyruvate + NAD(+) <-> NADH(2-) + CO(2) + acetyl-CoA(4-) | intracellular | 1.2.1.-, 1.2.1.51, 1.2.4.1, 1.8.1.4, 2.3.1.12 | S70_03750 or S70_03755 or S70_03760 or S70_16590 | -
Acetyl-CoA:carbon-dioxide ligase (ADP-forming) | acetyl-CoA(4-) + Carboxybiotin-carboxyl-carrier protein <-> malonyl-CoA(5-) + Holo-[carboxylase] | intracellular | 6.4.1.2 | S70_02525 or S70_13930 or S70_13935 or S70_15100 or S70_02000 | -
biotin-carboxyl-carrier-protein:carbon-dioxide ligase (ADP-forming) | ATP + bicarbonate + Holo-[carboxylase] <-> Carboxybiotin-carboxyl-carrier protein + ADP + phosphate | intracellular | 6.3.4.14 | S70_02000 or S70_13930 or S70_02525 or S70_13935 or S70_15100 | -
2-Oxoglutarate dehydrogenase complex | CoA + 2-oxoglutarate + NAD(+) <-> NADH(2-) + CO(2) + succinyl-CoA(5-) | intracellular | 1.2.1.52, 1.2.4.2, 1.8.1.4, 2.3.1.61 | S70_03750 or S70_15760 or S70_15765 | -
2-oxoglutarate:[dihydrolipoyllysine-residue succinyltransferase]-lipoyllysine 2-oxidoreductase (decarboxylating, acceptor-succinylating) | 2 H(+) + 2-oxoglutarate + Enzyme N6-(lipoyl)lysine <-> CO(2) + [Dihydrolipoyllysine-residue succinyltransferase] S-succinyldihydrolipoyllysine | intracellular | 1.2.4.2 | S70_03750 or S70_15760 or S70_15765 | -
R09094 | H(+) + formate <-> CO(2) + H2 | intracellular | - | S70_10550 or S70_10555 or S70_10560 or S70_10565 or S70_17655 or S70_17660 or S70_17665 | -
RXN-13158.c | NAD(+) + (2R,3S)-3-isopropylmalate(2-) <-> NADH(2-) + CO(2) + 4-methyl-2-oxopentanoate | intracellular | 1.1.1.85 | S70_03945 | -
L-Histidinol:NAD+ oxidoreductase | 3 H(+) + 2 NADH(2-) + L-histidine zwitterion <-> L-histidinol(1+) + H2O + 2 NAD(+) | intracellular | 1.1.1.23 | S70_16335 | -
citrate hydroxymutase | isocitrate(3-) <-> citrate | intracellular | 4.2.1.3 | S70_00450 or S70_03740 | -
3-isopropylmalate dehydratase | (2S)-2-isopropylmalate(2-) <-> (2R,3S)-3-isopropylmalate(2-) | intracellular | 4.2.1.33 | S70_03950 or S70_03955 | -
BIOMASS_REACTION | glycine + L-tyrosine zwitterion + L-aspartate(1-) + L-lysinium(1+) + L-threonine zwitterion + L-isoleucine zwitterion + L-leucine zwitterion + L-valine zwitterion + L-argininium(1+) + L-asparagine zwitterion + glutamate(1-) + L-glutamine zwitterion + L-proline + L-histidine zwitterion + L-alanine zwitterion + L-serine + L-cysteine zwitterion + L-methionine zwitterion + L-phenylalanine + L-tryptophan zwitterion + AMP + GMP(3-) + CMP + UMP(2-) + dAMP + dGMP(2-) + dCMP(2-) + dTMP + glycogen + ATP -> ADP + phosphate + biomass | biomass | - | - | -